One subsystem of Lactobacillus crustorum strain LMG 23699 (Tjmoutinho/Lactobacillus), a genome-scale metabolic model of Companilactobacillus crustorum: 8 reactions and 7 genes.
The model file names no subsystems; reactions are grouped by the subsystem or pathway that their identifiers have in BiGG, VMH, KEGG or MetaCyc, so a group may be only a fragment of its pathway.

1. Nicotinamide amidohydrolase, EC 3.5.1.19, 3.5.1.4
   H2O + Nicotinamide → NH3 + Niacin  (cytosol)
   Genes: 392416_._3_._peg_._2151

2. Nicotinate D-ribonucleotide:diphosphate phosphoribosyltransferase, EC 2.4.2.11
   PPi + Nicotinate ribonucleotide ⇌ PRPP + Niacin  (cytosol)
   Genes: 392416_._3_._peg_._285

3. Nicotinate-nucleotide:pyrophosphate phosphoribosyltransferase (carboxylating), EC 2.4.2.19
   H+ + PRPP + Quinolinate → CO2 + PPi + Nicotinate ribonucleotide  (cytosol)
   Genes: 392416_._3_._peg_._655

4. ATP:nicotinamide-nucleotide adenylyltransferase, EC 2.7.7.1, 2.7.7.18
   ATP + Nicotinate ribonucleotide ⇌ PPi + Deamido-NAD  (cytosol)
   Genes: 392416_._3_._peg_._1111 or 392416_._3_._peg_._1111

5. deamido-NAD+:ammonia ligase (AMP-forming), EC 6.3.1.5, 6.3.5.1
   ATP + NH3 + Deamido-NAD → NAD + PPi + AMP + 2 H+  (cytosol)
   Genes: 392416_._3_._peg_._284

6. ATP:N-ribosylnicotinamide 5'-phosphotransferase, EC 2.7.1.22
   ATP + N-Ribosylnicotinamide ⇌ ADP + H+ + Nicotinamide ribonucleotide  (cytosol)
   Genes: 392416_._3_._peg_._1549

7. ATP:nicotinamide-nucleotide adenylyltransferase, EC 2.7.7.1, 2.7.7.18
   ATP + Nicotinamide ribonucleotide ⇌ NAD + PPi  (cytosol)
   Genes: 392416_._3_._peg_._1111

8. ATP:NAD+ 2'-phosphotransferase, EC 2.7.1.23
   ATP + NAD ⇌ NADP + ADP + H+  (cytosol)
   Genes: 392416_._3_._peg_._1803

Genes: 392416_._3_._peg_._655, 392416_._3_._peg_._2151, 392416_._3_._peg_._1111, 392416_._3_._peg_._285, 392416_._3_._peg_._1549, 392416_._3_._peg_._1803, 392416_._3_._peg_._284

Subsystem: Nicotinate and nicotinamide metabolism